superpathway of glyoxylate cycle and fatty acid degradation in an organism or community that the file does not name
Subsystem of Mergem of  translated to metanetx (mergem v1.1.0) (natJimenez/eukaryo_methods), a genome-scale metabolic model of an organism or community that the file does not name. It holds 3 reactions and 7 genes.

1. fumarase C (MNXR99705)
   (S)-malate ⇌ fumarate + H2O  (cytosol)
   Genes: gp_EGW__ZERO____FIVE____SEVEN____SIX____TWO______FOUR____SIX______ONE__

2. malate dehydrogenase (MNXR101439)
   (S)-malate + NAD+ ⇌ oxaloacetate + NADH + H+  (cytosol)
   Genes: gp_EGW__ZERO____ZERO____THREE____FIVE____EIGHT______FOUR____SIX______ONE__ or gp_EGW__ZERO____ONE____EIGHT____THREE____FIVE______FOUR____SIX______ONE__

3. succinate dehydrogenase complex (MNXR119044)
   an electron-transfer quinone + succinate → an electron-transfer quinol + fumarate  (cytosol)
   Genes: gp_EGW__ZERO____EIGHT____FIVE____SIX____NINE______FOUR____SIX______ONE__ or gp_EGW__ONE____FOUR____ONE____SEVEN____TWO______FOUR____SIX______ONE__ or gp_EGV__NINE____TWO____EIGHT____NINE____FIVE______FOUR____SIX______ONE__ or gp_EGW__ZERO____NINE____ZERO____FOUR____ONE______FOUR____SIX______ONE__